beta-Alanine metabolism in Veillonella rogosae JCM 15642
Subsystem of 1298595.6 (emmamglass/ProbioticsAndWomensHealth), a genome-scale metabolic model of Veillonella rogosae JCM 15642. It holds 4 reactions and 4 genes.
The model file names no subsystems; reactions are grouped by the subsystem or pathway that their identifiers have in BiGG, VMH, KEGG or MetaCyc, so a group may be only a fragment of its pathway.
Identifiers like vdn:NCTC11831_01493 are KEGG genes, often of other species, which seem to stand in for this genome's matching genes.

1. 3-aminopropanal:NAD+ oxidoreductase, EC 1.2.1.-, 1.2.1.19, 1.2.1.3
   3-Aminopropanal + H2O + NAD <=> NADH + 2 H+ + beta-Alanine  (cytosol)
   Genes: vdn:NCTC11831_01493

2. Pantoate:Beta-Alanine Ligase (Amp-Forming), EC 6.3.2.1
   beta-Alanine + Pantoate + ATP => PAN + PPi + AMP + 2 H+  (cytosol)
   Genes: vdn:NCTC11831_01013

3. L-Aspartate 1-Carboxy-Lyase (Beta-Alanine-Forming), EC 4.1.1.11, 4.1.1.15
   L-Aspartate + H+ => beta-Alanine + CO2  (cytosol)
   Genes: vdn:NCTC11831_01014

4. Propanoyl-Coa:(Acceptor) 2,3-Oxidoreductase, EC 1.3.99.3
   Acrylyl-CoA + FADH2 => FAD + Propionyl-CoA  (cytosol)
   Genes: dalk:DSCA_58830

Genes: vdn:NCTC11831_01013, vdn:NCTC11831_01493, vdn:NCTC11831_01014, dalk:DSCA_58830